Biosynthesis of cofactors - Mannheimia haemolytica M42548
KEGG pathway mhx01240
Organism: Mannheimia haemolytica M42548 (Prokaryotes > Bacteria > other Gammaproteobacteria > Mannheimia)
Genes are placed on KEGG's reference pathway by orthology. The organism may not use every step.
Class: Pathway map

Heme biosynthesis, plants and bacteria, glutamate => heme (module M00121, complete in this genome):
(1) L-Glutamate => L-Glutamyl-tRNA(Glu). tRNA(Glu) + L-Glutamate + ATP <=> L-Glutamyl-tRNA(Glu) + Diphosphate + AMP (R05578, EC 6.1.1.17). Catalysed by glutamyl-tRNA synthetase: gltX (MHH_c00880).
(2) L-Glutamyl-tRNA(Glu) => (S)-4-Amino-5-oxopentanoate. L-Glutamyl-tRNA(Glu) + NADPH + H+ <=> (S)-4-Amino-5-oxopentanoate + tRNA(Glu) + NADP+ (R04109, EC 1.2.1.70). Catalysed by glutamyl-tRNA reductase: hemA (MHH_c14560).
(3) (S)-4-Amino-5-oxopentanoate => 5-Aminolevulinate. 5-Aminolevulinate <=> (S)-4-Amino-5-oxopentanoate (R02272, EC 5.4.3.8). Catalysed by glutamate-1-semialdehyde 2,1-aminomutase: hemL (MHH_c03520).
(4) 5-Aminolevulinate => Porphobilinogen. 2 5-Aminolevulinate <=> Porphobilinogen + 2 H2O (R00036, EC 4.2.1.24). Catalysed by porphobilinogen synthase: hemB (MHH_c02000).
(5) Porphobilinogen => Hydroxymethylbilane. 4 Porphobilinogen + H2O <=> Hydroxymethylbilane + 4 Ammonia (R00084, EC 2.5.1.61). Catalysed by hydroxymethylbilane synthase: hemC (MHH_c26170).
(6) Hydroxymethylbilane => Uroporphyrinogen III. Hydroxymethylbilane <=> Uroporphyrinogen III + H2O (R03165, EC 4.2.1.75). Catalysed by uroporphyrinogen-III synthase: hemD (MHH_c26160).
(7) Uroporphyrinogen III => Coproporphyrinogen III. Uroporphyrinogen III <=> Coproporphyrinogen III + 4 CO2 (R03197, EC 4.1.1.37). Catalysed by uroporphyrinogen decarboxylase: hemE (MHH_c00570).
(8) Coproporphyrinogen III => Protoporphyrinogen IX. Coproporphyrinogen III + 2 S-Adenosyl-L-methionine <=> Protoporphyrinogen IX + 2 CO2 + 2 L-Methionine + 2 5'-Deoxyadenosine (R06895, EC 1.3.98.3). Catalysed by oxygen-independent coproporphyrinogen III oxidase: hemN (MHH_c24240).
(9) Protoporphyrinogen IX => Protoporphyrin. Protoporphyrinogen IX + 3 Quinone <=> Protoporphyrin + 3 Hydroquinone (R09489, EC 1.3.5.3). Catalysed by menaquinone-dependent protoporphyrinogen oxidase: hemG (MHH_c04690).
(10) Protoporphyrin => Heme. Protoporphyrin + Fe2+ <=> Heme + 2 H+ (R00310, EC 4.98.1.1). Catalysed by protoporphyrin/coproporphyrin ferrochelatase: hemH (MHH_c09690).

Pimeloyl-ACP biosynthesis, BioC-BioH pathway, malonyl-ACP => pimeloyl-ACP (module M00572, complete in this genome):
(1) Malonyl-[acyl-carrier protein] => Malonyl-[acp] methyl ester. S-Adenosyl-L-methionine + Malonyl-[acyl-carrier protein] <=> S-Adenosyl-L-homocysteine + Malonyl-[acp] methyl ester (R09543, EC 2.1.1.197). Catalysed by malonyl-CoA O-methyltransferase: bioC (MHH_c15150).
(2) Malonyl-[acp] methyl ester => 3-Ketoglutaryl-[acp] methyl ester. Malonyl-[acp] methyl ester + Malonyl-[acyl-carrier protein] <=> 3-Ketoglutaryl-[acp] methyl ester + CO2 + Acyl-carrier protein (R10115, EC 2.3.1.179, 2.3.1.41). Catalysed by 3-oxoacyl-[acyl-carrier-protein] synthase I: fabF2 (MHH_c03830), fabB2 (MHH_c27820); 3-oxoacyl-[acyl-carrier-protein] synthase II: fabB1 (MHH_c03790).
(3) 3-Ketoglutaryl-[acp] methyl ester => 3-Hydroxyglutaryl-[acp] methyl ester. 3-Ketoglutaryl-[acp] methyl ester + NADPH + H+ <=> 3-Hydroxyglutaryl-[acp] methyl ester + NADP+ (R10116, EC 1.1.1.100). Catalysed by 3-oxoacyl-[acyl-carrier protein] reductase: fabG1 (MHH_c02300), fabG2 (MHH_c03800).
(4) 3-Hydroxyglutaryl-[acp] methyl ester => Enoylglutaryl-[acp] methyl ester. 3-Hydroxyglutaryl-[acp] methyl ester <=> Enoylglutaryl-[acp] methyl ester + H2O (R10117, EC 4.2.1.59). Catalysed by 3-hydroxyacyl-[acyl-carrier-protein] dehydratase: fabZ (MHH_c16060).
(5) Enoylglutaryl-[acp] methyl ester => Glutaryl-[acp] methyl ester. Enoylglutaryl-[acp] methyl ester + NADPH + H+ <=> Glutaryl-[acp] methyl ester + NADP+ (R10118, EC 1.3.1.10). Catalysed by enoyl-[acyl-carrier protein] reductase I: fabI (MHH_c19090).
(6) Glutaryl-[acp] methyl ester => 3-Ketopimeloyl-[acp] methyl ester. Glutaryl-[acp] methyl ester + Malonyl-[acyl-carrier protein] <=> 3-Ketopimeloyl-[acp] methyl ester + CO2 + Acyl-carrier protein (R10119, EC 2.3.1.179, 2.3.1.41). Catalysed by 3-oxoacyl-[acyl-carrier-protein] synthase I: fabF2, fabB2; 3-oxoacyl-[acyl-carrier-protein] synthase II: fabB1.
(7) 3-Ketopimeloyl-[acp] methyl ester => 3-Hydroxypimeloyl-[acp] methyl ester. 3-Ketopimeloyl-[acp] methyl ester + NADPH + H+ <=> 3-Hydroxypimeloyl-[acp] methyl ester + NADP+ (R10120, EC 1.1.1.100). Catalysed by 3-oxoacyl-[acyl-carrier protein] reductase: fabG1, fabG2.
(8) 3-Hydroxypimeloyl-[acp] methyl ester => Enoylpimeloyl-[acp] methyl ester. 3-Hydroxypimeloyl-[acp] methyl ester <=> Enoylpimeloyl-[acp] methyl ester + H2O (R10121, EC 4.2.1.59). Catalysed by 3-hydroxyacyl-[acyl-carrier-protein] dehydratase: fabZ.
(9) Enoylpimeloyl-[acp] methyl ester => Pimeloyl-[acyl-carrier protein] methyl ester. Enoylpimeloyl-[acp] methyl ester + NADPH + H+ <=> Pimeloyl-[acyl-carrier protein] methyl ester + NADP+ (R10122, EC 1.3.1.10). Catalysed by enoyl-[acyl-carrier protein] reductase I: fabI.
(10) Pimeloyl-[acyl-carrier protein] methyl ester => Pimeloyl-[acyl-carrier protein]. Pimeloyl-[acyl-carrier protein] methyl ester + H2O <=> Pimeloyl-[acyl-carrier protein] + Methanol (R09725, EC 3.1.1.85). Catalysed by pimeloyl-[acyl-carrier protein] methyl ester esterase: MHH_c15160.

Menaquinone biosynthesis, chorismate (+ polyprenyl-PP) => menaquinol (module M00116, complete in this genome):
(1) Chorismate <=> Isochorismate (R01717, EC 5.4.4.2). Catalysed by menaquinone-specific isochorismate synthase: menF (MHH_c26740).
(2) Isochorismate => 2-Succinyl-5-enolpyruvyl-6-hydroxy-3-cyclohexene-1-carboxylate. Isochorismate + 2-Oxoglutarate <=> 2-Succinyl-5-enolpyruvyl-6-hydroxy-3-cyclohexene-1-carboxylate + CO2 (R08165, EC 2.2.1.9). Catalysed by 2-succinyl-5-enolpyruvyl-6-hydroxy-3-cyclohexene-1-carboxylate synthase: menD (MHH_c08360).
(3) 2-Succinyl-5-enolpyruvyl-6-hydroxy-3-cyclohexene-1-carboxylate => (1R,6R)-6-Hydroxy-2-succinylcyclohexa-2,4-diene-1-carboxylate. 2-Succinyl-5-enolpyruvyl-6-hydroxy-3-cyclohexene-1-carboxylate <=> (1R,6R)-6-Hydroxy-2-succinylcyclohexa-2,4-diene-1-carboxylate + Pyruvate (R08166, EC 4.2.99.20). Catalysed by 2-succinyl-6-hydroxy-2,4-cyclohexadiene-1-carboxylate synthase: menH (MHH_c08350).
(4) (1R,6R)-6-Hydroxy-2-succinylcyclohexa-2,4-diene-1-carboxylate => 2-Succinylbenzoate. 2-Succinylbenzoate + H2O <=> (1R,6R)-6-Hydroxy-2-succinylcyclohexa-2,4-diene-1-carboxylate (R04031, EC 4.2.1.113). Catalysed by o-succinylbenzoate synthase: menC (MHH_c13840).
(5) 2-Succinylbenzoate => 2-Succinylbenzoyl-CoA. ATP + 2-Succinylbenzoate + CoA <=> AMP + Diphosphate + 2-Succinylbenzoyl-CoA (R04030, EC 6.2.1.26). Catalysed by o-succinylbenzoate---CoA ligase: menE (MHH_c23630).
(6) 2-Succinylbenzoyl-CoA => 1,4-Dihydroxy-2-naphthoyl-CoA. 2-Succinylbenzoyl-CoA <=> 1,4-Dihydroxy-2-naphthoyl-CoA + H2O (R07263, EC 4.1.3.36). Catalysed by naphthoate synthase: menB (MHH_c02110).
(7) 1,4-Dihydroxy-2-naphthoyl-CoA => 1,4-Dihydroxy-2-naphthoate. 1,4-Dihydroxy-2-naphthoyl-CoA + H2O <=> 1,4-Dihydroxy-2-naphthoate + CoA (R07262, EC 3.1.2.28). Catalysed by 1,4-dihydroxy-2-naphthoyl-CoA hydrolase: MHH_c04030.
(8) 1,4-Dihydroxy-2-naphthoate + all-trans-Polyprenyl diphosphate => Demethylmenaquinol. all-trans-Polyprenyl diphosphate + 1,4-Dihydroxy-2-naphthoate <=> Demethylmenaquinol + Diphosphate + CO2 (R10757, EC 2.5.1.74). Catalysed by 1,4-dihydroxy-2-naphthoate polyprenyltransferase: menA (MHH_c09890).
(9) Demethylmenaquinol => Menaquinol. Demethylmenaquinol + S-Adenosyl-L-methionine <=> Menaquinol + S-Adenosyl-L-homocysteine (R09736, EC 2.1.1.163). Catalysed by demethylmenaquinone methyltransferase / 2-methoxy-6-polyprenyl-1,4-benzoquinol methylase: ubiE (MHH_c02070).

Ubiquinone biosynthesis, prokaryotes, chorismate (+ polyprenyl-PP) => ubiquinol (module M00117, complete in this genome):
(1) Chorismate <=> 4-Hydroxybenzoate. 4-Hydroxybenzoate + Pyruvate <=> Chorismate (R01302, EC 4.1.3.40). Catalysed by chorismate lyase: MHH_c05190.
(2) 4-Hydroxybenzoate + all-trans-Polyprenyl diphosphate => 4-Hydroxy-3-polyprenylbenzoate. all-trans-Polyprenyl diphosphate + 4-Hydroxybenzoate <=> 4-Hydroxy-3-polyprenylbenzoate + Diphosphate (R05000, EC 2.5.1.39). Catalysed by 4-hydroxybenzoate polyprenyltransferase: ubiA (MHH_c23820).
(3) 4-Hydroxy-3-polyprenylbenzoate => 2-Polyprenylphenol. 2-Polyprenylphenol + CO2 <=> 4-Hydroxy-3-polyprenylbenzoate (R04985, EC 4.1.1.98). Catalysed by 4-hydroxy-3-polyprenylbenzoate decarboxylase: ubiD (MHH_c00650); flavin prenyltransferase: ubiX (MHH_c21480).
(4) 2-Polyprenylphenol => 2-Polyprenyl-6-hydroxyphenol. 2-Polyprenylphenol + NADPH + H+ + Oxygen <=> 2-Polyprenyl-6-hydroxyphenol + NADP+ + H2O (R08768, EC 1.14.13.240). Catalysed by 2-polyprenylphenol 6-hydroxylase: visC (MHH_c28040).
(5) 2-Polyprenyl-6-hydroxyphenol => 2-Polyprenyl-6-methoxyphenol. 2-Polyprenyl-6-hydroxyphenol + S-Adenosyl-L-methionine <=> 2-Polyprenyl-6-methoxyphenol + S-Adenosyl-L-homocysteine (R08769, EC 2.1.1.222). Catalysed by 2-polyprenyl-6-hydroxyphenyl methylase / 3-demethylubiquinone-9 3-methyltransferase: ubiG (MHH_c12910).
(6) 2-Polyprenyl-6-methoxyphenol => 2-Methoxy-6-all-trans-polyprenyl-1,4-benzoquinol. 2-Polyprenyl-6-methoxyphenol + Oxygen <=> 2-Methoxy-6-all-trans-polyprenyl-1,4-benzoquinol + H2O (R12658, EC 1.14.13.-). Catalysed by 2-octaprenyl-6-methoxyphenol hydroxylase: ubiH (MHH_c13340).
(7) 2-Methoxy-6-all-trans-polyprenyl-1,4-benzoquinol => 5-Methoxy-2-methyl-3-(all-trans-polyprenyl)benzene-1,4-diol. S-Adenosyl-L-methionine + 2-Methoxy-6-all-trans-polyprenyl-1,4-benzoquinol <=> S-Adenosyl-L-homocysteine + 5-Methoxy-2-methyl-3-(all-trans-polyprenyl)benzene-1,4-diol (R09737, EC 2.1.1.201). Catalysed by demethylmenaquinone methyltransferase / 2-methoxy-6-polyprenyl-1,4-benzoquinol methylase: ubiE.
(8) 5-Methoxy-2-methyl-3-(all-trans-polyprenyl)benzene-1,4-diol => 3-Demethylubiquinol. 5-Methoxy-2-methyl-3-(all-trans-polyprenyl)benzene-1,4-diol + Reduced acceptor + Oxygen <=> 3-Demethylubiquinol + Acceptor + H2O (R12067, EC 1.14.99.60). Catalysed by 3-demethoxyubiquinol 3-hydroxylase: ubiF (MHH_c08140).
(9) 3-Demethylubiquinol => Ubiquinol. S-Adenosyl-L-methionine + 3-Demethylubiquinol <=> S-Adenosyl-L-homocysteine + Ubiquinol (R12657, EC 2.1.1.64). Catalysed by 2-polyprenyl-6-hydroxyphenyl methylase / 3-demethylubiquinone-9 3-methyltransferase: ubiG.

Tetrahydrofolate biosynthesis, GTP => THF (module M00126, complete in this genome):
(1) GTP => Formamidopyrimidine nucleoside triphosphate. GTP + H2O <=> Formamidopyrimidine nucleoside triphosphate (R00428, EC 3.5.4.16). Catalysed by GTP cyclohydrolase IA: folE (MHH_c26060).
(2) Formamidopyrimidine nucleoside triphosphate => 2,5-Diaminopyrimidine nucleoside triphosphate. Formamidopyrimidine nucleoside triphosphate + H2O <=> 2,5-Diaminopyrimidine nucleoside triphosphate + Formate (R05046, EC 3.5.4.16). Catalysed by GTP cyclohydrolase IA: folE.
(3) 2,5-Diaminopyrimidine nucleoside triphosphate <=> 2,5-Diamino-6-(5'-triphosphoryl-3',4'-trihydroxy-2'-oxopentyl)-amino-4-oxopyrimidine (R05048, EC 3.5.4.16). Catalysed by GTP cyclohydrolase IA: folE.
(4) 2,5-Diamino-6-(5'-triphosphoryl-3',4'-trihydroxy-2'-oxopentyl)-amino-4-oxopyrimidine => 7,8-Dihydroneopterin 3'-triphosphate. 7,8-Dihydroneopterin 3'-triphosphate + H2O <=> 2,5-Diamino-6-(5'-triphosphoryl-3',4'-trihydroxy-2'-oxopentyl)-amino-4-oxopyrimidine (R04639, EC 3.5.4.16). Catalysed by GTP cyclohydrolase IA: folE.
(5) 7,8-Dihydroneopterin 3'-triphosphate => Dihydroneopterin phosphate. 7,8-Dihydroneopterin 3'-triphosphate + H2O <=> Dihydroneopterin phosphate + Diphosphate (R04638, EC 3.6.1.67). Catalysed by dihydroneopterin triphosphate diphosphatase: nudB (MHH_c11300).
(6) Dihydroneopterin phosphate => 7,8-Dihydroneopterin. Reaction R04621. No gene is listed for this step.
(7) 7,8-Dihydroneopterin => 6-(Hydroxymethyl)-7,8-dihydropterin. 7,8-Dihydroneopterin <=> Glycolaldehyde + 6-(Hydroxymethyl)-7,8-dihydropterin (R03504, EC 4.1.2.25). Catalysed by 7,8-dihydroneopterin aldolase/epimerase/oxygenase: folB (MHH_c25970).
(8) 6-(Hydroxymethyl)-7,8-dihydropterin => 6-Hydroxymethyl-7,8-dihydropterin diphosphate. ATP + 6-(Hydroxymethyl)-7,8-dihydropterin <=> AMP + 6-Hydroxymethyl-7,8-dihydropterin diphosphate (R03503, EC 2.7.6.3). Catalysed by 2-amino-4-hydroxy-6-hydroxymethyldihydropteridine diphosphokinase: folK (MHH_c27590).
(9) From the product of step 7: 6-(Hydroxymethyl)-7,8-dihydropterin => Dihydropteroate. 6-(Hydroxymethyl)-7,8-dihydropterin + 4-Aminobenzoate <=> Dihydropteroate + H2O (R03066, EC 2.5.1.15). Catalysed by dihydropteroate synthase: folPB1 (MHH_c02540).
(10) From the product of step 8: 6-Hydroxymethyl-7,8-dihydropterin diphosphate => Dihydropteroate. 6-Hydroxymethyl-7,8-dihydropterin diphosphate + 4-Aminobenzoate <=> Diphosphate + Dihydropteroate (R03067, EC 2.5.1.15). Catalysed by dihydropteroate synthase: folPB1.
(11) Dihydropteroate => Dihydrofolate. ATP + Dihydropteroate + L-Glutamate <=> ADP + Orthophosphate + Dihydrofolate (R02237, EC 6.3.2.12, 6.3.2.17). Catalysed by dihydrofolate synthase / folylpolyglutamate synthase: folC (MHH_c20080).
(12) Dihydrofolate <=> Tetrahydrofolate. Tetrahydrofolate + NAD+ <=> Dihydrofolate + NADH + H+ (R00936, EC 1.5.1.3). Catalysed by dihydrofolate reductase: folA (MHH_c15790). Alternatively: Tetrahydrofolate + NADP+ <=> Dihydrofolate + NADPH + H+ (R00939, EC 1.5.1.3). Catalysed by dihydrofolate reductase: folA.

Pyrimidine ribonucleotide biosynthesis, UMP => UDP/UTP,CDP/CTP (module M00052, complete in this genome):
(1) UMP <=> UDP. ATP + UMP <=> ADP + UDP (R00158, EC 2.7.4.22). Catalysed by uridylate kinase: pyrH (MHH_c23940).
(2) UDP <=> UTP. ATP + UDP <=> ADP + UTP (R00156, EC 2.7.4.6). Catalysed by nucleoside-diphosphate kinase: ndk (MHH_c13820).
(3) UTP => CTP. ATP + UTP + Ammonia <=> ADP + Orthophosphate + CTP (R00571, EC 6.3.4.2). Catalysed by CTP synthase: pyrG (MHH_c00220). Alternatively: ATP + UTP + L-Glutamine + H2O <=> ADP + Orthophosphate + CTP + L-Glutamate (R00573, EC 6.3.4.2). Catalysed by CTP synthase: pyrG.
(4) CTP <=> CDP. ATP + CDP <=> ADP + CTP (R00570, EC 2.7.4.6). Catalysed by nucleoside-diphosphate kinase: ndk.

Coenzyme A biosynthesis, pantothenate => CoA (module M00120, complete in this genome):
(1) Pantothenate => D-4'-Phosphopantothenate. ATP + Pantothenate <=> ADP + D-4'-Phosphopantothenate (R03018, EC 2.7.1.33). Catalysed by type I pantothenate kinase: coaA (MHH_c07420).
(2) D-4'-Phosphopantothenate => (R)-4'-Phosphopantothenoyl-L-cysteine. CTP + D-4'-Phosphopantothenate + L-Cysteine <=> CMP + Diphosphate + (R)-4'-Phosphopantothenoyl-L-cysteine (R04231, EC 6.3.2.5). Catalysed by phosphopantothenoylcysteine decarboxylase / phosphopantothenate---cysteine ligase: coaBC (MHH_c08750).
(3) (R)-4'-Phosphopantothenoyl-L-cysteine => Pantetheine 4'-phosphate. (R)-4'-Phosphopantothenoyl-L-cysteine <=> Pantetheine 4'-phosphate + CO2 (R03269, EC 4.1.1.36). Catalysed by phosphopantothenoylcysteine decarboxylase / phosphopantothenate---cysteine ligase: coaBC.
(4) Pantetheine 4'-phosphate => Dephospho-CoA. ATP + Pantetheine 4'-phosphate <=> Diphosphate + Dephospho-CoA (R03035, EC 2.7.7.3). Catalysed by pantetheine-phosphate adenylyltransferase: coaD (MHH_c26250).
(5) Dephospho-CoA => CoA. ATP + Dephospho-CoA <=> ADP + CoA (R00130, EC 2.7.1.24). Catalysed by dephospho-CoA kinase: coaE (MHH_c15860).

Biotin biosynthesis, pimeloyl-ACP/CoA => biotin (module M00123, complete in this genome):
(1) Pimeloyl-[acyl-carrier protein] => 8-Amino-7-oxononanoate. Pimeloyl-[acyl-carrier protein] + L-Alanine <=> 8-Amino-7-oxononanoate + Acyl-carrier protein + CO2 (R10124, EC 2.3.1.47). Catalysed by 8-amino-7-oxononanoate synthase: bioF (MHH_c15170).
(2) New starting compound: Pimeloyl-CoA => 8-Amino-7-oxononanoate. Pimeloyl-CoA + L-Alanine <=> 8-Amino-7-oxononanoate + CoA + CO2 (R03210, EC 2.3.1.47). Catalysed by 8-amino-7-oxononanoate synthase: bioF.
(3) 8-Amino-7-oxononanoate => 7,8-Diaminononanoate. S-Adenosyl-L-methionine + 8-Amino-7-oxononanoate <=> S-Adenosyl-4-methylthio-2-oxobutanoate + 7,8-Diaminononanoate (R03231, EC 2.6.1.62). Catalysed by adenosylmethionine---8-amino-7-oxononanoate aminotransferase: bioA (MHH_c15180).
(4) 7,8-Diaminononanoate => Dethiobiotin. ATP + 7,8-Diaminononanoate + CO2 <=> ADP + Orthophosphate + Dethiobiotin (R03182, EC 6.3.3.3). Catalysed by dethiobiotin synthetase: bioD1 (MHH_c15140), bioD2 (MHH_c20780).
(5) Dethiobiotin => Biotin. Dethiobiotin + Sulfur donor + 2 S-Adenosyl-L-methionine + 2 e- + 2 H+ <=> Biotin + 2 L-Methionine + 2 5'-Deoxyadenosine (R01078, EC 2.8.1.6). Catalysed by biotin synthase: bioB (MHH_c16140).

Molybdenum cofactor biosynthesis, GTP => molybdenum cofactor (module M00880, complete in this genome):
(1) GTP => (8S)-3',8-Cyclo-7,8-dihydroguanosine 5'-triphosphate. GTP + S-Adenosyl-L-methionine + Reduced acceptor <=> (8S)-3',8-Cyclo-7,8-dihydroguanosine 5'-triphosphate + 5'-Deoxyadenosine + L-Methionine + Acceptor (R09394, EC 4.1.99.22). Catalysed by GTP 3',8-cyclase: moaA (MHH_c20160).
(2) (8S)-3',8-Cyclo-7,8-dihydroguanosine 5'-triphosphate => Precursor Z. (8S)-3',8-Cyclo-7,8-dihydroguanosine 5'-triphosphate + H2O <=> Precursor Z + Diphosphate (R11372, EC 4.6.1.17). Catalysed by cyclic pyranopterin monophosphate synthase: moaC (MHH_c20140).
(3) Precursor Z => Molybdopterin. Precursor Z + 2 Thiocarboxy-[sulfur-carrier protein] <=> Molybdopterin + 2 Sulfur-carrier protein (R09395, EC 2.8.1.12). Catalysed by molybdopterin synthase catalytic subunit: moaE (MHH_c20120).
(4) Molybdopterin => Adenylated molybdopterin. ATP + Molybdopterin <=> Diphosphate + Adenylated molybdopterin (R09726, EC 2.7.7.75). Catalysed by molybdopterin adenylyltransferase: mogA (MHH_c07370).
(5) Adenylated molybdopterin => Molybdoenzyme molybdenum cofactor. Adenylated molybdopterin + Molybdate <=> Molybdoenzyme molybdenum cofactor + AMP + H2O (R09735, EC 2.10.1.1). Catalysed by molybdopterin molybdotransferase: moeA (MHH_c24880).

Adenine ribonucleotide biosynthesis, IMP => ADP,ATP (module M00049, complete in this genome):
(1) IMP => N6-(1,2-Dicarboxyethyl)-AMP. GTP + IMP + L-Aspartate <=> GDP + Orthophosphate + N6-(1,2-Dicarboxyethyl)-AMP (R01135, EC 6.3.4.4). Catalysed by adenylosuccinate synthase: purA (MHH_c25860).
(2) N6-(1,2-Dicarboxyethyl)-AMP => AMP. N6-(1,2-Dicarboxyethyl)-AMP <=> Fumarate + AMP (R01083, EC 4.3.2.2). Catalysed by adenylosuccinate lyase: purB (MHH_c23840).
(3) AMP => ADP. ATP + AMP <=> 2 ADP (R00127, EC 2.7.4.3). Catalysed by adenylate kinase: adk (MHH_c12000).
(4) ADP => ATP. ATP + NDP <=> ADP + Nucleoside triphosphate (R00331, EC 2.7.4.6). Catalysed by nucleoside-diphosphate kinase: ndk.

Lipoic acid biosynthesis, plants and bacteria, octanoyl-ACP => dihydrolipoyl-E2/H (module M00881, complete in this genome):
(1) Octanoyl-[acp] => [Lipoyl-carrier protein E2]-N6-octanoyl-L-lysine. Octanoyl-[acp] + Lipoyl-carrier protein E2 <=> [Lipoyl-carrier protein E2]-N6-octanoyl-L-lysine + Acyl-carrier protein (R12427, EC 2.3.1.181). Catalysed by lipoyl(octanoyl) transferase: lipB (MHH_c04800).
(2) [Lipoyl-carrier protein E2]-N6-octanoyl-L-lysine => Enzyme N6-(dihydrolipoyl)lysine. [Lipoyl-carrier protein E2]-N6-octanoyl-L-lysine + [Fe-S] cluster scaffold protein carrying a [4Fe-4S]2+ cluster + 2 S-Adenosyl-L-methionine + 2 Reduced [2Fe-2S] ferredoxin + 8 H+ <=> Enzyme N6-(dihydrolipoyl)lysine + [Fe-S] cluster scaffold protein + 2 Hydrogen sulfide + 4 Fe2+ + 2 L-Methionine + 2 5'-Deoxyadenosine + 2 Oxidized [2Fe-2S] ferredoxin (R12423, EC 2.8.1.8). Catalysed by lipoyl synthase: lipA (MHH_c04790).
(3) From the substrate of step 1: Octanoyl-[acp] => [Glycine cleavage system H]-N6-octanoyl-L-lysine. Octanoyl-[acp] + Glycine cleavage system H <=> [Glycine cleavage system H]-N6-octanoyl-L-lysine + Acyl-carrier protein (R12428, EC 2.3.1.181). Catalysed by lipoyl(octanoyl) transferase: lipB.
(4) [Glycine cleavage system H]-N6-octanoyl-L-lysine => Dihydrolipoylprotein. [Glycine cleavage system H]-N6-octanoyl-L-lysine + [Fe-S] cluster scaffold protein carrying a [4Fe-4S]2+ cluster + 2 S-Adenosyl-L-methionine + 2 Reduced [2Fe-2S] ferredoxin + 8 H+ <=> Dihydrolipoylprotein + [Fe-S] cluster scaffold protein + 2 Hydrogen sulfide + 4 Fe2+ + 2 L-Methionine + 2 5'-Deoxyadenosine + 2 Oxidized [2Fe-2S] ferredoxin (R12424, EC 2.8.1.8). Catalysed by lipoyl synthase: lipA.

Riboflavin biosynthesis, plants and bacteria, GTP => riboflavin/FMN/FAD (module M00125, partly present):
(1) GTP => 2,5-Diamino-6-(5-phospho-D-ribosylamino)pyrimidin-4(3H)-one. GTP + 4 H2O <=> Formate + 2,5-Diamino-6-(5-phospho-D-ribosylamino)pyrimidin-4(3H)-one + 2 Orthophosphate (R00425, EC 3.5.4.25). Catalysed by 3,4-dihydroxy 2-butanone 4-phosphate synthase / GTP cyclohydrolase II: ribBA (MHH_c14150).
(2) 2,5-Diamino-6-(5-phospho-D-ribosylamino)pyrimidin-4(3H)-one => 5-Amino-6-(5'-phosphoribosylamino)uracil. 2,5-Diamino-6-(5-phospho-D-ribosylamino)pyrimidin-4(3H)-one + H2O <=> 5-Amino-6-(5'-phosphoribosylamino)uracil + Ammonia (R03459, EC 3.5.4.26). Catalysed by diaminohydroxyphosphoribosylaminopyrimidine deaminase / 5-amino-6-(5-phosphoribosylamino)uracil reductase: ribD (MHH_c14130).
(3) 5-Amino-6-(5'-phosphoribosylamino)uracil => 5-Amino-6-(5'-phospho-D-ribitylamino)uracil. 5-Amino-6-(5'-phospho-D-ribitylamino)uracil + NADP+ <=> 5-Amino-6-(5'-phosphoribosylamino)uracil + NADPH + H+ (R03458, EC 1.1.1.193). Catalysed by diaminohydroxyphosphoribosylaminopyrimidine deaminase / 5-amino-6-(5-phosphoribosylamino)uracil reductase: ribD.
(4) 5-Amino-6-(5'-phospho-D-ribitylamino)uracil => 5-Amino-6-(1-D-ribitylamino)uracil. Reaction R07280. No gene is listed for this step.
(5) New starting compound: D-Ribulose 5-phosphate => L-3,4-Dihydroxybutan-2-one 4-phosphate. D-Ribulose 5-phosphate <=> L-3,4-Dihydroxybutan-2-one 4-phosphate + Formate (R07281, EC 4.1.99.12). Catalysed by 3,4-dihydroxy 2-butanone 4-phosphate synthase / GTP cyclohydrolase II: ribBA.
(6) 5-Amino-6-(1-D-ribitylamino)uracil + L-3,4-Dihydroxybutan-2-one 4-phosphate => 6,7-Dimethyl-8-(D-ribityl)lumazine. 5-Amino-6-(1-D-ribitylamino)uracil + L-3,4-Dihydroxybutan-2-one 4-phosphate <=> 6,7-Dimethyl-8-(D-ribityl)lumazine + 2 H2O + Orthophosphate (R04457, EC 2.5.1.78). Catalysed by 6,7-dimethyl-8-ribityllumazine synthase: ribH (MHH_c14160).
(7) 6,7-Dimethyl-8-(D-ribityl)lumazine => Riboflavin. 2 6,7-Dimethyl-8-(D-ribityl)lumazine <=> Riboflavin + 5-Amino-6-(1-D-ribitylamino)uracil (R00066, EC 2.5.1.9). Catalysed by riboflavin synthase: ribE (MHH_c14140).
(8) Riboflavin => FMN. ATP + Riboflavin <=> ADP + FMN (R00549, EC 2.7.1.26). Catalysed by riboflavin kinase / FMN adenylyltransferase: ribF (MHH_c10030).
(9) FMN => FAD. ATP + FMN <=> Diphosphate + FAD (R00161, EC 2.7.7.2). Catalysed by riboflavin kinase / FMN adenylyltransferase: ribF.

De novo pyrimidine biosynthesis, glutamine (+ PRPP) => UMP (module M00051, partly present):
(1) L-Glutamine => Carbamoyl phosphate. 2 ATP + L-Glutamine + HCO3- + H2O <=> 2 ADP + Orthophosphate + L-Glutamate + Carbamoyl phosphate (R00575, EC 6.3.5.5). Catalysed by carbamoyl-phosphate synthase large subunit: carB (MHH_c05740); carbamoyl-phosphate synthase small subunit: carA (MHH_c05750).
(2) Carbamoyl phosphate => N-Carbamoyl-L-aspartate. Reaction R01397. No gene is listed for this step.
(3) N-Carbamoyl-L-aspartate => (S)-Dihydroorotate. Reaction R01993. No gene is listed for this step.
(4) (S)-Dihydroorotate => Orotate. (S)-Dihydroorotate + Fumarate <=> Orotate + Succinate (R01867, EC 1.3.98.1). Catalysed by dihydroorotate dehydrogenase (fumarate): MHH_c13360. Alternatively: (S)-Dihydroorotate + Quinone <=> Orotate + Hydroquinone (R01868, EC 1.3.5.2). Catalysed by dihydroorotate dehydrogenase: pyrD (MHH_c22060).
(5) Orotate + 5-Phospho-alpha-D-ribose 1-diphosphate => Orotidine 5'-phosphate. Orotidine 5'-phosphate + Diphosphate <=> Orotate + 5-Phospho-alpha-D-ribose 1-diphosphate (R01870, EC 2.4.2.10). Catalysed by orotate phosphoribosyltransferase: pyrE (MHH_c13970).
(6) Orotidine 5'-phosphate => UMP. Orotidine 5'-phosphate <=> UMP + CO2 (R00965, EC 4.1.1.23). Catalysed by orotidine-5'-phosphate decarboxylase: pyrF (MHH_c19520).

C1-unit interconversion, prokaryotes (module M00140, partly present):
(1) Tetrahydrofolate => 5,10-Methylenetetrahydrofolate. 5,10-Methylenetetrahydrofolate + Glycine + H2O <=> Tetrahydrofolate + L-Serine (R00945, EC 2.1.2.1). Catalysed by glycine hydroxymethyltransferase: glyA (MHH_c28350).
(2) 5,10-Methylenetetrahydrofolate <=> 5,10-Methenyltetrahydrofolate. 5,10-Methylenetetrahydrofolate + NADP+ <=> 5,10-Methenyltetrahydrofolate + NADPH (R01220, EC 1.5.1.5). Catalysed by methylenetetrahydrofolate dehydrogenase (NADP+) / methenyltetrahydrofolate cyclohydrolase: folD (MHH_c25480).
(3) 5,10-Methenyltetrahydrofolate <=> 10-Formyltetrahydrofolate. 5,10-Methenyltetrahydrofolate + H2O <=> 10-Formyltetrahydrofolate + H+ (R01655, EC 3.5.4.9). Catalysed by methylenetetrahydrofolate dehydrogenase (NADP+) / methenyltetrahydrofolate cyclohydrolase: folD.
(4) 10-Formyltetrahydrofolate => Tetrahydrofolate. Reaction R00943. No gene is listed for this step.

Further reactions:
Uroporphyrinogen III => Precorrin 2. 2 S-Adenosyl-L-methionine + Uroporphyrinogen III <=> 2 S-Adenosyl-L-homocysteine + Precorrin 2 (R03194, EC 2.1.1.107). Catalysed by uroporphyrin-III C-methyltransferase: hemX (MHH_c26150).
Adenylyl-[sulfur-carrier protein] => Thiocarboxy-[sulfur-carrier protein]. [Enzyme]-S-sulfanylcysteine + Adenylyl-[sulfur-carrier protein] + Reduced acceptor <=> AMP + Thiocarboxy-[sulfur-carrier protein] + [Enzyme]-cysteine + Acceptor (R07461, EC 2.8.1.4). Catalysed by tRNA uracil 4-sulfurtransferase: thiI (MHH_c25470).
4-Amino-2-methyl-5-(phosphooxymethyl)pyrimidine => 4-Amino-5-hydroxymethyl-2-methylpyrimidine diphosphate. ATP + 4-Amino-2-methyl-5-(phosphooxymethyl)pyrimidine <=> ADP + 4-Amino-5-hydroxymethyl-2-methylpyrimidine diphosphate (R04509, EC 2.7.4.7). Catalysed by hydroxymethylpyrimidine kinase / phosphomethylpyrimidine kinase / thiamine-phosphate diphosphorylase: thiED (MHH_c11030).
4-Amino-5-hydroxymethyl-2-methylpyrimidine diphosphate + 2-(2-Carboxy-4-methylthiazol-5-yl)ethyl phosphate => Thiamin monophosphate. 4-Amino-5-hydroxymethyl-2-methylpyrimidine diphosphate + 2-(2-Carboxy-4-methylthiazol-5-yl)ethyl phosphate <=> Thiamin monophosphate + Diphosphate + CO2 (R10712, EC 2.5.1.3). Catalysed by hydroxymethylpyrimidine kinase / phosphomethylpyrimidine kinase / thiamine-phosphate diphosphorylase: thiED.
Thiamin monophosphate => Thiamin diphosphate. ATP + Thiamin monophosphate <=> ADP + Thiamin diphosphate (R00617, EC 2.7.4.16). Catalysed by thiamine-monophosphate kinase: thiL (MHH_c27240).
Coproporphyrin III => Fe-coproporphyrin III. Fe-coproporphyrin III + 2 H+ <=> Coproporphyrin III + Fe2+ (R11329, EC 4.99.1.9). Catalysed by protoporphyrin/coproporphyrin ferrochelatase: hemH.
L-Formylkynurenine => L-Kynurenine. L-Formylkynurenine + H2O <=> Formate + L-Kynurenine (R01959, EC 3.5.1.9). Catalysed by arylformamidase: MHH_c07130.
D-Glucose 1-phosphate => UDP-glucose. UTP + D-Glucose 1-phosphate <=> Diphosphate + UDP-glucose (R00289, EC 2.7.7.9). Catalysed by UTP--glucose-1-phosphate uridylyltransferase: galU (MHH_c19140).
L-Gulonate => L-Gulono-1,4-lactone. L-Gulono-1,4-lactone + H2O <=> L-Gulonate (R02933, EC 3.1.1.17). Catalysed by gluconolactonase: gnl (MHH_c05630).
2-Oxo-3-hydroxy-4-phosphobutanoate <=> O-Phospho-4-hydroxy-L-threonine. O-Phospho-4-hydroxy-L-threonine + 2-Oxoglutarate <=> 2-Oxo-3-hydroxy-4-phosphobutanoate + L-Glutamate (R05085, EC 2.6.1.52). Catalysed by phosphoserine aminotransferase: serC (MHH_c21870).
Pyridoxine phosphate => Pyridoxal phosphate. Pyridoxine phosphate + Oxygen <=> Hydrogen peroxide + Pyridoxal phosphate (R00278, EC 1.4.3.5). Catalysed by pyridoxamine 5'-phosphate oxidase: pdxH (MHH_c06080).
L-Valine <=> 3-Methyl-2-oxobutanoic acid. L-Valine + 2-Oxoglutarate <=> 3-Methyl-2-oxobutanoic acid + L-Glutamate (R01214, EC 2.6.1.42). Catalysed by branched-chain amino acid aminotransferase: ilvE (MHH_c27380).
8-Amino-7-(carboxyamino)nonanoate => Dethiobiotin. 8-Amino-7-(carboxyamino)nonanoate + ATP <=> Dethiobiotin + ADP + Orthophosphate (R12934, EC 6.3.3.3). Catalysed by dethiobiotin synthetase: bioD1, bioD2.
D-Ribose 5-phosphate + D-Glyceraldehyde 3-phosphate + L-Glutamine => Pyridoxal phosphate. D-Ribose 5-phosphate + D-Glyceraldehyde 3-phosphate + L-Glutamine <=> Pyridoxal phosphate + L-Glutamate + 3 H2O + Orthophosphate (R10089, EC 4.3.3.6). Catalysed by pyridoxal 5'-phosphate synthase pdxS subunit: pdxS (MHH_c03050); pyridoxal 5'-phosphate synthase pdxT subunit: pdxT (MHH_c03060).
Chorismate => 4-Amino-4-deoxychorismate. Chorismate + L-Glutamine <=> 4-Amino-4-deoxychorismate + L-Glutamate (R01716, EC 2.6.1.85). Catalysed by para-aminobenzoate synthetase component II: pabA2 (MHH_c28590); para-aminobenzoate synthetase component I: MHH_c28610.
4-Amino-4-deoxychorismate => 4-Aminobenzoate. 4-Amino-4-deoxychorismate <=> 4-Aminobenzoate + Pyruvate (R05553, EC 4.1.3.38). Catalysed by 4-amino-4-deoxychorismate lyase: MHH_c28620.
Phylloquinone => Phylloquinol. Phylloquinone + NADH + H+ <=> Phylloquinol + NAD+ (R03816, EC 1.6.5.2). Catalysed by NAD(P)H dehydrogenase (quinone): MHH_c08860.
GTP => 7,8-Dihydroneopterin 3'-triphosphate. GTP + H2O <=> 7,8-Dihydroneopterin 3'-triphosphate + Formate (R00424, EC 3.5.4.16). Catalysed by GTP cyclohydrolase IA: folE.
7,8-Dihydroneopterin 3'-triphosphate => 6-Pyruvoyltetrahydropterin. 7,8-Dihydroneopterin 3'-triphosphate <=> 6-Pyruvoyltetrahydropterin + Triphosphate (R04286, EC 4.2.3.12). Catalysed by 6-pyruvoyltetrahydropterin/6-carboxytetrahydropterin synthase: queD (MHH_c26810).
4-Methyl-5-(2-phosphooxyethyl)thiazole + 4-Amino-5-hydroxymethyl-2-methylpyrimidine diphosphate => Thiamin monophosphate. 4-Amino-5-hydroxymethyl-2-methylpyrimidine diphosphate + 4-Methyl-5-(2-phosphooxyethyl)thiazole <=> Diphosphate + Thiamin monophosphate (R03223, EC 2.5.1.3). Catalysed by hydroxymethylpyrimidine kinase / phosphomethylpyrimidine kinase / thiamine-phosphate diphosphorylase: thiED.
Menaquinone => Menaquinol. Menaquinone + H+ + NADH <=> Menaquinol + NAD+ (R02964, EC 1.6.5.2). Catalysed by NAD(P)H dehydrogenase (quinone): MHH_c08860.
NAD+ => NADP+. ATP + NAD+ <=> ADP + NADP+ (R00104, EC 2.7.1.23). Catalysed by NAD+ kinase: ppnK (MHH_c28390).
Dihydrofolate <=> Folate. Dihydrofolate + NAD+ <=> Folate + NADH + H+ (R02235, EC 1.5.1.3). Catalysed by dihydrofolate reductase: folA.
Folate => Tetrahydrofolate. Tetrahydrofolate + 2 NAD+ <=> Folate + 2 NADH + 2 H+ (R00937, EC 1.5.1.3). Catalysed by dihydrofolate reductase: folA.
Tetrahydrofolate <=> THF-L-glutamate. ATP + Tetrahydrofolate + L-Glutamate <=> ADP + Orthophosphate + THF-L-glutamate (R00942, EC 6.3.2.17). Catalysed by dihydrofolate synthase / folylpolyglutamate synthase: folC.
Folate => Tetrahydrofolate. Tetrahydrofolate + 2 NADP+ <=> Folate + 2 NADPH + 2 H+ (R00940, EC 1.5.1.3). Catalysed by dihydrofolate reductase: folA.
Dihydrofolate <=> Folate. Dihydrofolate + NADP+ <=> Folate + NADPH + H+ (R02236, EC 1.5.1.3). Catalysed by dihydrofolate reductase: folA.
4-Amino-5-hydroxymethyl-2-methylpyrimidine => 4-Amino-2-methyl-5-(phosphooxymethyl)pyrimidine. ATP + 4-Amino-5-hydroxymethyl-2-methylpyrimidine <=> ADP + 4-Amino-2-methyl-5-(phosphooxymethyl)pyrimidine (R03471, EC 2.7.1.49). Catalysed by hydroxymethylpyrimidine kinase / phosphomethylpyrimidine kinase / thiamine-phosphate diphosphorylase: thiED.
5-(2-Hydroxyethyl)-4-methylthiazole => 4-Methyl-5-(2-phosphooxyethyl)thiazole. ATP + 5-(2-Hydroxyethyl)-4-methylthiazole <=> ADP + 4-Methyl-5-(2-phosphooxyethyl)thiazole (R04448, EC 2.7.1.50). Catalysed by hydroxyethylthiazole kinase: thiM (MHH_c11050).
Enzyme N6-(dihydrolipoyl)lysine <=> Enzyme N6-(lipoyl)lysine. Enzyme N6-(dihydrolipoyl)lysine + NAD+ <=> Enzyme N6-(lipoyl)lysine + NADH + H+ (R07618, EC 1.8.1.4). Catalysed by dihydrolipoyl dehydrogenase: lpd (MHH_c22030).
Pyridoxal <=> Pyridoxal phosphate. ATP + Pyridoxal <=> ADP + Pyridoxal phosphate (R00174, EC 2.7.1.35). Catalysed by pyridoxine kinase: MHH_c04100.
L-Methionine => S-Adenosyl-L-methionine. Orthophosphate + Diphosphate + S-Adenosyl-L-methionine <=> ATP + L-Methionine + H2O (R00177, EC 2.5.1.6). Catalysed by S-adenosylmethionine synthetase: metK (MHH_c13030).
Pyridoxine <=> Pyridoxine phosphate. ATP + Pyridoxine <=> ADP + Pyridoxine phosphate (R01909, EC 2.7.1.35). Catalysed by pyridoxine kinase: MHH_c04100.
L-Cysteine => [Enzyme]-S-sulfanylcysteine. [Enzyme]-cysteine + L-Cysteine <=> [Enzyme]-S-sulfanylcysteine + L-Alanine (R07460, EC 2.8.1.7). Catalysed by cysteine desulfurase: iscS (MHH_c15630).
7,8-Dihydrobiopterin => Tetrahydrobiopterin. Tetrahydrobiopterin + NADP+ <=> 7,8-Dihydrobiopterin + NADPH + H+ (R11765, EC 1.5.1.3). Catalysed by dihydrofolate reductase: folA.
THF-polyglutamate <=> THF-polyglutamate. ATP + THF-polyglutamate(n) + L-Glutamate <=> ADP + Orthophosphate + THF-polyglutamate(n+1) (R04241, EC 6.3.2.17). Catalysed by dihydrofolate synthase / folylpolyglutamate synthase: folC.

Modules complete in this genome:
Tetrahydrofolate biosynthesis, GTP => THF (M00126)
Adenine ribonucleotide biosynthesis, IMP => ADP,ATP (M00049)
Pyrimidine ribonucleotide biosynthesis, UMP => UDP/UTP,CDP/CTP (M00052)
Menaquinone biosynthesis, chorismate (+ polyprenyl-PP) => menaquinol (M00116)
Ubiquinone biosynthesis, prokaryotes, chorismate (+ polyprenyl-PP) => ubiquinol (M00117)
Coenzyme A biosynthesis, pantothenate => CoA (M00120)
Heme biosynthesis, plants and bacteria, glutamate => heme (M00121)
Biotin biosynthesis, pimeloyl-ACP/CoA => biotin (M00123)
Pimeloyl-ACP biosynthesis, BioC-BioH pathway, malonyl-ACP => pimeloyl-ACP (M00572)
Lipoic acid biosynthesis, plants and bacteria, octanoyl-ACP => dihydrolipoyl-E2/H (M00881)
Molybdenum cofactor biosynthesis, GTP => molybdenum cofactor (M00880)
Pyridoxal phosphate biosynthesis, R5P + glyceraldehyde-3P + glutamine => pyridoxal-P (M00916)
